Bisphenol degradation in Halothermothrix orenii (strain H 168 / OCM 544 / DSM 9562)
Subsystem of Path2Models BMID000000140719, a genome-scale metabolic model of Halothermothrix orenii (strain H 168 / OCM 544 / DSM 9562). It holds 1 reaction and 1 gene.
The model assigns no subsystems; reactions are grouped by the KEGG pathway of their KEGG reaction, so a group may be only a fragment of its pathway. Arrows are two-way because the pipeline did not curate directions.

1. R06891, EC 1.1.1.-
   H(+) + NADH(2-) + 4'-hydroxyacetophenone <=> 4-(1-hydroxyethyl)phenol + NAD(+)  (intracellular)
   Genes: Hore_20310